SRR22360836_bin.1 (ParkinsonLab/Chicken_microbiome): UDP-alpha-D-galactose biosynthesis
Organism: an organism or community that the file does not name
3 reactions and 2 genes.

1. UDPglucose 4-epimerase, EC 5.1.3.2
   UDP-glucose ⇌ UDP-galactose  (cytosol)
   Genes: k141_23312_3568_2570

2. UDP-N-acetyl-D-glucosamine 4-epimerase, EC 5.1.3.2
   UDP-N-acetylglucosamine ⇌ UDP-N-acetyl-D-galactosamine  (cytosol)
   Genes: k141_22041_11265_10336 or k141_23312_3568_2570

3. dTDPglucose 4-epimerase, EC 5.1.3.2
   dTDPglucose ⇌ dTDP-galactose  (cytosol)
   Genes: k141_23312_3568_2570